Pathway: Lipopolysaccharide biosynthesis - Vibrio parahaemolyticus BB22OP
KEGG pathway vpb00540
Organism: Vibrio parahaemolyticus BB22OP (Prokaryotes > Bacteria > other Gammaproteobacteria > Vibrio)
Projected from a reference pathway through KEGG orthologs, so not all of it need apply to this organism.
Class: Metabolism > Glycan biosynthesis and metabolism

[KDO2-lipid A biosynthesis, Raetz pathway, LpxL-LpxM type (module M00060, complete in this genome)]
(1) UDP-N-acetyl-alpha-D-glucosamine => UDP-3-O-(3-hydroxytetradecanoyl)-N-acetylglucosamine. (3R)-3-Hydroxytetradecanoyl-[acyl-carrier protein] + UDP-N-acetyl-alpha-D-glucosamine <=> Acyl-carrier protein + UDP-3-O-(3-hydroxytetradecanoyl)-N-acetylglucosamine (R04567, EC 2.3.1.129). Catalysed by UDP-N-acetylglucosamine acyltransferase: VPBB_2122.
(2) UDP-3-O-(3-hydroxytetradecanoyl)-N-acetylglucosamine => UDP-3-O-(3-hydroxytetradecanoyl)-D-glucosamine. UDP-3-O-(3-hydroxytetradecanoyl)-N-acetylglucosamine + H2O <=> UDP-3-O-(3-hydroxytetradecanoyl)-D-glucosamine + Acetate (R04587, EC 3.5.1.108). Catalysed by UDP-3-O-[3-hydroxymyristoyl] N-acetylglucosamine deacetylase: VPBB_0445.
(3) UDP-3-O-(3-hydroxytetradecanoyl)-D-glucosamine => UDP-2,3-bis(3-hydroxytetradecanoyl)glucosamine. UDP-3-O-(3-hydroxytetradecanoyl)-D-glucosamine + (3R)-3-Hydroxytetradecanoyl-[acyl-carrier protein] <=> UDP-2,3-bis(3-hydroxytetradecanoyl)glucosamine + Acyl-carrier protein (R04550, EC 2.3.1.191). Catalysed by UDP-3-O-[3-hydroxymyristoyl] glucosamine N-acyltransferase: VPBB_2124.
(4) UDP-2,3-bis(3-hydroxytetradecanoyl)glucosamine => Lipid X. UDP-2,3-bis(3-hydroxytetradecanoyl)glucosamine + H2O <=> UMP + Lipid X (R04549, EC 3.6.1.54). Catalysed by UDP-2,3-diacylglucosamine hydrolase: VPBB_1074.
(5) UDP-2,3-bis(3-hydroxytetradecanoyl)glucosamine + Lipid X => Lipid A disaccharide. UDP-2,3-bis(3-hydroxytetradecanoyl)glucosamine + Lipid X <=> UDP + Lipid A disaccharide (R04606, EC 2.4.1.182). Catalysed by lipid-A-disaccharide synthase: VPBB_2121.
(6) Lipid A disaccharide => 2,3,2'3'-Tetrakis(3-hydroxytetradecanoyl)-D-glucosaminyl-1,6-beta-D-glucosamine 1,4'-bisphosphate. ATP + Lipid A disaccharide <=> ADP + 2,3,2'3'-Tetrakis(3-hydroxytetradecanoyl)-D-glucosaminyl-1,6-beta-D-glucosamine 1,4'-bisphosphate (R04657, EC 2.7.1.130). Catalysed by tetraacyldisaccharide 4'-kinase: VPBB_0936.
(7) 2,3,2'3'-Tetrakis(3-hydroxytetradecanoyl)-D-glucosaminyl-1,6-beta-D-glucosamine 1,4'-bisphosphate => 3-Deoxy-D-manno-octulosonyl-lipid IV(A). 2,3,2'3'-Tetrakis(3-hydroxytetradecanoyl)-D-glucosaminyl-1,6-beta-D-glucosamine 1,4'-bisphosphate + CMP-3-deoxy-D-manno-octulosonate <=> 3-Deoxy-D-manno-octulosonyl-lipid IV(A) + CMP (R04658, EC 2.4.99.12). Catalysed by 3-deoxy-D-manno-octulosonic-acid transferase: VPBB_0217.
(8) 3-Deoxy-D-manno-octulosonyl-lipid IV(A) => KDO2-lipid IVA. 3-Deoxy-D-manno-octulosonyl-lipid IV(A) + CMP-3-deoxy-D-manno-octulosonate <=> KDO2-lipid IVA + CMP (R05074, EC 2.4.99.13). Catalysed by 3-deoxy-D-manno-octulosonic-acid transferase: VPBB_0217.
(9) KDO2-lipid IVA => Lauroyl-KDO2-lipid IV(A). Dodecanoyl-[acyl-carrier protein] + KDO2-lipid IVA <=> Lauroyl-KDO2-lipid IV(A) + Acyl-carrier protein (R05146, EC 2.3.1.241). Catalysed by Kdo2-lipid IVA lauroyltransferase/acyltransferase: VPBB_2332, VPBB_1604, VPBB_0187.
(10) Lauroyl-KDO2-lipid IV(A) => KDO2-lipid A. Tetradecanoyl-[acp] + Lauroyl-KDO2-lipid IV(A) <=> KDO2-lipid A + Acyl-carrier protein (R05075, EC 2.3.1.243). Catalysed by lauroyl-Kdo2-lipid IVA myristoyltransferase: VPBB_0221.

[Further reactions]
  1-Dephospho-KDO2-lipid A => 1-PEtN-KDO2-lipid A. Phosphatidylethanolamine + 1-Dephospho-KDO2-lipid A <=> Diacylglycerol + 1-PEtN-KDO2-lipid A (R12202, EC 2.7.8.43). Catalysed by lipid A ethanolaminephosphotransferase: VPBB_A1160.
  4'-Dephosphorylated 1-PEtN-KDO-lipid A => H. pylori KDO-lipid A. 4'-Dephosphorylated 1-PEtN-KDO-lipid A + H2O <=> H. pylori KDO-lipid A + (R)-3-(Tetradecanoyloxy)hexadecanoic acid (R12204, EC 3.1.1.-). Catalysed by lipid A 3-O-deacylase: VPBB_0945.
  3-Deoxy-D-manno-octulosonyl-lipid IV(A) => 4-O-Phospho-alpha-Kdo-(2->6)-lipid IVA. 3-Deoxy-D-manno-octulosonyl-lipid IV(A) + ATP <=> 4-O-Phospho-alpha-Kdo-(2->6)-lipid IVA + ADP (R09767, EC 2.7.1.166). Catalysed by 3-deoxy-D-manno-octulosonic acid kinase: VPBB_0203.
  (9Z)-Hexadec-9-enoyl-KDO2-lipid IV(A) => Palmitoleoyl-myristoyl-KDO2-lipid A. Tetradecanoyl-[acp] + (9Z)-Hexadec-9-enoyl-KDO2-lipid IV(A) <=> Palmitoleoyl-myristoyl-KDO2-lipid A + Acyl-carrier protein (R12197, EC 2.3.1.243). Catalysed by lauroyl-Kdo2-lipid IVA myristoyltransferase: VPBB_0221.
  KDO2-lipid A => KDO2-lipid A 1-(2-aminoethyl diphosphate). Phosphatidylethanolamine + KDO2-lipid A <=> Diacylglycerol + KDO2-lipid A 1-(2-aminoethyl diphosphate) (R11555, EC 2.7.8.43). Catalysed by lipid A ethanolaminephosphotransferase: VPBB_A1160.
  KDO2-lipid A 1-(2-aminoethyl diphosphate) => KDO2-lipid A 1,4'-bis(2-aminoethyl diphosphate). Phosphatidylethanolamine + KDO2-lipid A 1-(2-aminoethyl diphosphate) <=> Diacylglycerol + KDO2-lipid A 1,4'-bis(2-aminoethyl diphosphate) (R11557, EC 2.7.8.43). Catalysed by lipid A ethanolaminephosphotransferase: VPBB_A1160.
  KDO2-lipid A => 3'-O-Deacylated KDO2-lipid A. KDO2-lipid A + H2O <=> 3'-O-Deacylated KDO2-lipid A + (R)-3-(Tetradecanoyloxy)tetradecanoic acid (R12196, EC 3.1.1.-). Catalysed by lipid A 3-O-deacylase: VPBB_0945.
  D-Arabinose 5-phosphate => 3-Deoxy-D-manno-octulosonate 8-phosphate. 3-Deoxy-D-manno-octulosonate 8-phosphate + Orthophosphate <=> Phosphoenolpyruvate + D-Arabinose 5-phosphate + H2O (R03254, EC 2.5.1.55). Catalysed by 2-dehydro-3-deoxyphosphooctonate aldolase (KDO 8-P synthase): VPBB_0716.
  3-Deoxy-D-manno-octulosonate => CMP-3-deoxy-D-manno-octulosonate. CTP + 3-Deoxy-D-manno-octulosonate <=> Diphosphate + CMP-3-deoxy-D-manno-octulosonate (R03351, EC 2.7.7.38). Catalysed by 3-deoxy-manno-octulosonate cytidylyltransferase (CMP-KDO synthetase): VPBB_0938.
  Sedoheptulose 7-phosphate <=> D-glycero-beta-D-manno-Heptose 7-phosphate (R05645, EC 5.3.1.28). Catalysed by D-sedoheptulose 7-phosphate isomerase: VPBB_2104.
  D-glycero-beta-D-manno-Heptose 7-phosphate => D-glycero-beta-D-manno-Heptose 1,7-bisphosphate. ATP + D-glycero-beta-D-manno-Heptose 7-phosphate <=> ADP + D-glycero-beta-D-manno-Heptose 1,7-bisphosphate (R05646, EC 2.7.1.167). Catalysed by D-beta-D-heptose 7-phosphate kinase / D-beta-D-heptose 1-phosphate adenosyltransferase: VPBB_0407.
  D-glycero-beta-D-manno-Heptose 1,7-bisphosphate => D-glycero-beta-D-manno-Heptose 1-phosphate. D-glycero-beta-D-manno-Heptose 1,7-bisphosphate + H2O <=> D-glycero-beta-D-manno-Heptose 1-phosphate + Orthophosphate (R05647, EC 3.1.3.82). Catalysed by D-glycero-D-manno-heptose 1,7-bisphosphate phosphatase: VPBB_0679.
  D-glycero-beta-D-manno-Heptose 1-phosphate => ADP-D-glycero-beta-D-manno-heptose. ATP + D-glycero-beta-D-manno-Heptose 1-phosphate <=> Diphosphate + ADP-D-glycero-beta-D-manno-heptose (R05644, EC 2.7.7.70). Catalysed by D-beta-D-heptose 7-phosphate kinase / D-beta-D-heptose 1-phosphate adenosyltransferase: VPBB_0407.
  ADP-D-glycero-beta-D-manno-heptose <=> ADP-L-glycero-beta-D-manno-heptose (R05176, EC 5.1.3.20). Catalysed by ADP-L-glycero-D-manno-heptose 6-epimerase: VPBB_0222.
  Sedoheptulose 7-phosphate <=> D-glycero-alpha-D-manno-Heptose 7-phosphate (R09769, EC 5.3.1.28). Catalysed by D-sedoheptulose 7-phosphate isomerase: VPBB_2104.
  D-glycero-alpha-D-manno-Heptose 1,7-bisphosphate => D-glycero-alpha-D-manno-Heptose 1-phosphate. D-glycero-alpha-D-manno-Heptose 1,7-bisphosphate + H2O <=> D-glycero-alpha-D-manno-Heptose 1-phosphate + Orthophosphate (R09771, EC 3.1.3.83). Catalysed by D-glycero-D-manno-heptose 1,7-bisphosphate phosphatase: VPBB_0679.
  Octadecanoyl-[acyl-carrier protein] + H. pylori KDO2-lipid IVA <=> Stearoyl-KDO2-lipid IVA + Acyl-carrier protein (R12193, EC 2.3.1.-). Catalysed by Kdo2-lipid IVA lauroyltransferase/acyltransferase: VPBB_2332, VPBB_1604, VPBB_0187.
  D-Arabinose 5-phosphate <=> D-Ribulose 5-phosphate (R01530, EC 5.3.1.13). Catalysed by arabinose-5-phosphate isomerase: VPBB_2485.
  3-Deoxy-D-manno-octulosonyl-lipid IV(A) + CMP-3-deoxy-D-manno-octulosonate <=> Di[3-deoxy-D-manno-octulosonyl]-lipid IV(A) + CMP (R06285, EC 2.4.99.13). Catalysed by 3-deoxy-D-manno-octulosonic-acid transferase: VPBB_0217.

[Other genes on the map]
  VPBB_0219: ADP-heptose--lipooligosaccharide heptosyltransferase, putative [K02843; EC 2.4.99.24]

[Modules complete in this genome]
  KDO2-lipid A biosynthesis, Raetz pathway, LpxL-LpxM type (M00060)
